AGORA2 Streptococcus pneumoniae ATCC 700669: Glutathione metabolism
Organism: Streptococcus pneumoniae ATCC 700669
5 reactions and 3 genes.

reaction | equation | compartment | EC | gene rule | PMID
AMPTASECG: Alanyl Aminopeptidase (Cys-Gly) | L-cysteinylglycine + H2O => L-cysteine + Glycine | cytosol | 3.4.11.1, 3.4.11.2, 3.4.11.23, 3.4.13.-, 3.4.13.18 | SPN23F_RS05120 or SPN23F_RS00965 | -
GLUCYS: Gamma-Glutamylcysteine Synthetase | ATP + L-cysteine + L-glutamate => ADP + gamma-L-Glutamyl-L-cysteine + H+ + phosphate | cytosol | 6.3.2.2 | - | -
GTHS: Glutathione Synthetase | ATP + gamma-L-Glutamyl-L-cysteine + Glycine => ADP + Reduced glutathione + H+ + phosphate | cytosol | 6.3.2.3 | - | -
GTHRD: glutathione disulfide reductase | 2 Reduced glutathione + NADP+ <=> Oxidized glutathione + H+ + NADPH | cytosol | 1.8.1.7 | SPN23F_RS03620 | -
GGTA: Gamma-glutamyltransferase | L-cysteinylglycine + L-glutamate => Reduced glutathione + H2O | cytosol | 2.3.2.2 | - | -